Cardiolipin Biosynthesis CL(22:5(4Z,7Z,10Z,13Z,16Z)/16:1(9Z)/22:5(4Z,7Z,10Z,13Z,16Z)/18:1(9Z)) (SMP0072267, PW073283)

Organism: Mus musculus
Category: Metabolic

Description
Cardiolipin (CL) is an important component of the inner mitochondrial membrane where it constitutes about 20% of the total lipid composition. It is essential for the optimal function of numerous enzymes that are involved in mitochondrial energy metabolism (Wikipedia). Cardiolipin biosynthesis occurs mainly in the mitochondria, but there also exists an alternative synthesis route for CDP-diacylglycerol that takes place in the endoplasmic reticulum. This second route may supplement this pathway. All membrane-localized enzymes are coloured dark green in the image. First, dihydroxyacetone phosphate (or glycerone phosphate) from glycolysis is used by the cytosolic enzyme glycerol-3-phosphate dehydrogenase [NAD(+)] to synthesize sn-glycerol 3-phosphate. Second, the mitochondrial outer membrane enzyme glycerol-3-phosphate acyltransferase esterifies an acyl-group to the sn-1 position of sn-glycerol 3-phosphate to form 1-acyl-sn-glycerol 3-phosphate (lysophosphatidic acid or LPA). Third, the enzyme 1-acyl-sn-glycerol-3-phosphate acyltransferase converts LPA into phosphatidic acid (PA or 1,2-diacyl-sn-glycerol 3-phosphate) by esterifying an acyl-group to the sn-2 position of the glycerol backbone. PA is then transferred to the inner mitochondrial membrane to continue cardiolipin synthesis. Fourth, magnesium-dependent phosphatidate cytidylyltransferase catalyzes the conversion of PA into CDP-diacylglycerol. Fifth, CDP-diacylglycerol--glycerol-3-phosphate 3-phosphatidyltransferase synthesizes phosphatidylglycerophosphate (PGP). Sixth, phosphatidylglycerophosphatase and protein-tyrosine phosphatase dephosphorylates PGP to form phosphatidylglycerol (PG). Last, cardiolipin synthase catalyzes the synthesis of cardiolipin by transferring a phosphatidyl group from a second CDP-diacylglycerol to PG. It requires a divalent metal cation cofactor.

Reactions
1. NADH + Dihydroxyacetone phosphate + Hydrogen Ion => NAD + Glycerol 3-phosphate; enzyme: Glycerol-3-phosphate dehydrogenase [NAD(+)], cytoplasmic (Gpd1)
2. Osbondoyl-CoA + Glycerol 3-phosphate => Coenzyme A + LPA(22:5(4Z,7Z,10Z,13Z,16Z)/0:0); enzyme: Glycerol-3-phosphate acyltransferase 1, mitochondrial (Gpam)
3. LPA(22:5(4Z,7Z,10Z,13Z,16Z)/0:0) + Palmitoleyl-CoA => Coenzyme A + PA(22:5(4Z,7Z,10Z,13Z,16Z)/16:1(9Z)); enzyme: 1-acyl-sn-glycerol-3-phosphate acyltransferase epsilon (Agpat5)
4. Transport: PA(22:5(4Z,7Z,10Z,13Z,16Z)/16:1(9Z)) [Mitochondrial Outer Membrane] => PA(22:5(4Z,7Z,10Z,13Z,16Z)/16:1(9Z)) [Mitochondrial Inner Membrane]
5. Cytidine triphosphate + PA(22:5(4Z,7Z,10Z,13Z,16Z)/16:1(9Z)) => CDP-DG(22:5(4Z,7Z,10Z,13Z,16Z)/16:1(9Z)) + Pyrophosphate; enzyme: Phosphatidate cytidylyltransferase 2 (Cds2); EC 2.7.7.41
6. CDP-DG(22:5(4Z,7Z,10Z,13Z,16Z)/16:1(9Z)) + Glycerol 3-phosphate => Cytidine monophosphate + PGP(22:5(4Z,7Z,10Z,13Z,16Z)/16:1(9Z)); enzyme: CDP-diacylglycerol--glycerol-3-phosphate 3-phosphatidyltransferase, mitochondrial (Pgs1); EC 2.7.8.5
7. Water + PGP(22:5(4Z,7Z,10Z,13Z,16Z)/16:1(9Z)) => PG(22:5(4Z,7Z,10Z,13Z,16Z)/16:1(9Z)) + Phosphate; enzyme: Phosphatidylglycerophosphatase and protein-tyrosine phosphatase 1 (Ptpmt1)
8. CDP-DG(22:5(4Z,7Z,10Z,13Z,16Z)/18:1(9Z)) + PG(22:5(4Z,7Z,10Z,13Z,16Z)/16:1(9Z)) => Cytidine monophosphate + CL(22:5(4Z,7Z,10Z,13Z,16Z)/16:1(9Z)/22:5(4Z,7Z,10Z,13Z,16Z)/18:1(9Z)); enzyme: Cardiolipin synthase (CMP-forming) (Crls1)

Linked pathways
Glycolysis via Dihydroxyacetone phosphate

Proteins
Glycerol-3-phosphate acyltransferase 1, mitochondrial (Gpam, Q61586); Phosphatidylglycerophosphatase and protein-tyrosine phosphatase 1 (Ptpmt1, Q66GT5); CDP-diacylglycerol--glycerol-3-phosphate 3-phosphatidyltransferase, mitochondrial (Pgs1, Q8BHF7); Phosphatidate cytidylyltransferase 2 (Cds2, Q99L43); 1-acyl-sn-glycerol-3-phosphate acyltransferase epsilon (Agpat5, Q9D1E8); Cardiolipin synthase (CMP-forming) (Crls1, Q80ZM8); Glycerol-3-phosphate dehydrogenase [NAD(+)], cytoplasmic (Gpd1, P13707)

Metabolites
CDP-DG(22:5(4Z,7Z,10Z,13Z,16Z)/16:1(9Z)); CDP-DG(22:5(4Z,7Z,10Z,13Z,16Z)/18:1(9Z)); CL(22:5(4Z,7Z,10Z,13Z,16Z)/16:1(9Z)/22:5(4Z,7Z,10Z,13Z,16Z)/18:1(9Z)); Coenzyme A; Cytidine monophosphate; Cytidine triphosphate; Dihydroxyacetone phosphate; Glycerol 3-phosphate; Hydrogen Ion; LPA(22:5(4Z,7Z,10Z,13Z,16Z)/0:0); NAD; NADH; Osbondoyl-CoA; PA(22:5(4Z,7Z,10Z,13Z,16Z)/16:1(9Z)); PG(22:5(4Z,7Z,10Z,13Z,16Z)/16:1(9Z)); PGP(22:5(4Z,7Z,10Z,13Z,16Z)/16:1(9Z)); Palmitoleyl-CoA; Phosphate; Pyrophosphate; Water